Enterobacter-Hormaechei (paromita98/RECONSTRUCTION-OF-GENOME-SCALE-METABOLIC-MODEL): adenine and adenosine salvage V
Organism: Enterobacter hormaechei
15 reactions and 5 genes.

- ATP + Guanosine -> H+ + ADP + GMP in the cytosol. ATP:guanosine 5'-phosphotransferase (EC 2.7.1.73), encoded by NZ_CP035385_1_1089382_1090683.
- H2O + H+ + Adenosine -> NH3 + Inosine in the cytosol. Adenosine aminohydrolase (EC 3.5.4.4), encoded by NZ_CP035385_1_2051934_2050942.
- ATP + Inosine -> H+ + ADP + IMP in the cytosol. ATP:inosine 5'-phosphotransferase (EC 2.7.1.73), encoded by NZ_CP035385_1_1089382_1090683.
- Phosphate + Inosine <-> Ribose 1-phosphate + HYXN in the cytosol. inosine:phosphate alpha-D-ribosyltransferase (EC 2.4.2.1), encoded by NZ_CP035385_1_3541166_3540438 or NZ_CP035385_1_622568_623284.
- Phosphate + Deoxyinosine <-> HYXN + deoxyribose-1-phosphate in the cytosol. Deoxyinosine:orthophosphate ribosyltransferase (EC 2.4.2.1), encoded by NZ_CP035385_1_3541166_3540438 or NZ_CP035385_1_619858_621162 or NZ_CP035385_1_622568_623284.
- Phosphate + Deoxyguanosine <-> Guanine + deoxyribose-1-phosphate in the cytosol. Deoxyguanosine:orthophosphate ribosyltransferase (EC 2.4.2.1), encoded by NZ_CP035385_1_3541166_3540438 or NZ_CP035385_1_619858_621162 or NZ_CP035385_1_622568_623284.
- Phosphate + Guanosine <-> Ribose 1-phosphate + Guanine in the cytosol. guanosine:phosphate alpha-D-ribosyltransferase (EC 2.4.2.1), encoded by NZ_CP035385_1_3541166_3540438 or NZ_CP035385_1_622568_623284.
- Phosphate + Adenosine <-> Adenine + Ribose 1-phosphate in the cytosol. Adenosine:phosphate alpha-D-ribosyltransferase (EC 2.4.2.1), encoded by NZ_CP035385_1_3541166_3540438 or NZ_CP035385_1_622568_623284.
- Phosphate + Deoxyadenosine <-> Adenine + deoxyribose-1-phosphate in the cytosol. Deoxyadenosine:orthophosphate ribosyltransferase (EC 2.4.2.1), encoded by NZ_CP035385_1_3541166_3540438 or NZ_CP035385_1_622568_623284.
- Phosphate + Deoxyuridine <-> Uracil + deoxyribose-1-phosphate in the cytosol. deoxyuridine:orthophosphate 2-deoxy-D-ribosyltransferase (EC 2.4.2.1), encoded by NZ_CP035385_1_3541166_3540438 or NZ_CP035385_1_619858_621162 or NZ_CP035385_1_622568_623284.
- Phosphate + Nebularine <-> Ribose 1-phosphate + Purine in the cytosol. purine-nucleoside:phosphate ribosyltransferase (EC 2.4.2.1), encoded by NZ_CP035385_1_3541166_3540438 or NZ_CP035385_1_622568_623284.
- Phosphate + N-Ribosylnicotinamide -> H+ + Ribose 1-phosphate + Nicotinamide in the cytosol. N-Ribosylnicotinamide:orthophosphate ribosyltransferase (EC 2.4.2.1), encoded by NZ_CP035385_1_3541166_3540438 or NZ_CP035385_1_622568_623284.
- Phosphate + Nicotinate D-ribonucleoside -> H+ + Ribose 1-phosphate + Niacin in the cytosol. Nicotinate D-ribonucleoside:orthophosphate ribosyltransferase (EC 2.4.2.1), encoded by NZ_CP035385_1_3541166_3540438 or NZ_CP035385_1_622568_623284.
- Phosphate + Xanthosine -> Ribose 1-phosphate + XAN in the cytosol. Xanthosine:orthophosphate ribosyltransferase (EC 2.4.2.1), encoded by NZ_CP035385_1_3541166_3540438 or NZ_CP035385_1_622568_623284.
- H2O + H+ + Deoxyadenosine -> NH3 + Deoxyinosine in the cytosol. Deoxyadenosine aminohydrolase (EC 3.5.4.4), encoded by NZ_CP035385_1_2051934_2050942.